One subsystem of modelPOA_new (euba/BacArena), a genome-scale metabolic model of Pseudomonas aeruginosa PAO1: 18 reactions and 36 genes.

reaction | equation | compartment | EC | gene rule | PMID
ferredoxin-NADP reductase | H+ + ferrodoxin (reduced form 4:2) + NADP+ <=> NADPH + ferrodoxin (oxidized form 4:2) | several | - | fpr [PA3397] | -
Propanoate:CoA ligase (AMP-forming) | 2 H+ + ATP + Propanoate <=> Propinol adenylate + Pyrophosphate | several | - | acsB [PA4733] or acsA [PA0887] or PA3568 or PA2555 | -
Hydrogen-sulfide:NADP+ oxidoreductase | Hydrogen sulfide + 3 H2O + 3 NADP+ <=> 3 NADPH + Sulfite + 5 H+ | several | - | cysI [PA1838] and PA4513 or PA4130 and PA4513 | -
beta-lactamase | H2O + Penicillin <=> Penicilloic acid + H+ | several | - | ampC [PA4110] | -
UDPMurAc(oyl-L-Ala-D-gamma-Glu-L-Lys-D-Ala-D-Ala):undecaprenyl-phosphate phospho-N-acetylmuramoyl-pentapeptide-transferase | UDPMurAc(oyl-L-Ala-D-gamma-Glu-L-Lys-D-Ala-D-Ala) + Undecaprenyl phosphate <=> UMP + MurAc(oyl-L-Ala-D-gamma-Glu-L-Lys-D-Ala-D-Ala)-diphospho-undecaprenol | several | - | mraY [PA4415] | -
trans,cis-Dodec-2,5-dienoyl-acp 2-reductase | NADH + H+ + trans,cis-Dodec-2,5-dienoyl-acp => NAD+ + cis-5-dodecenoyl-acp | several | - | fabI [PA1806] | -
Nitrate reductase (Ubiquinol-8, periplasmic) | Ubiquinol-8 + Nitrate => Ubiquinone-8 + Nitrite + H2O[e] | several | - | napC [PA1172] and napB [PA1173] and napA [PA1174] and napD [PA1175] and napF [PA1176] and napE [PA1177] | -
NTRIR2x | Nitrite + 3 NADH + 5 H+ => NH4+ + 3 NAD+ + 2 H2O | several | - | nirB [PA1781] or nirD [PA1780] | -
N-Succinyl-LL-2,6-diaminoheptanedioate amidohydrolase | H2O + N-Succinyl-LL-2,6-diaminoheptanedioate => LL-2,6-Diaminoheptanedioate + Succinate | several | - | dapE [PA1162] | -
probable phenazine-specific methyltransferase | S-Adenosyl-L-methionine + phenazine-1-carboxylic acid => 5-methylphenazine-1-carboxylic acid betaine + S-Adenosyl-L-homocysteine | several | - | phzM [PA4209] | -
S-Adenosyl-L-methionine:uroporphyrin-III C-methyltransferase (R) | Iron + Sirochlorin => 3 H+ + Siroheme | several | - | cysG [PA2611] | -
Copper export via ATPase | ATP + Copper + H2O => ADP + Copper[e] + Orthophosphate + H+ | several | - | PA3920 | -
GLUN | H2O + L-Glutamine => NH4+ + L-Glutamate | several | - | PA1638 | -
ADPribose ribophosphohydrolase | H2O + ADPribose => D-Ribose 5-phosphate + 2 H+ + AMP | several | - | aspP [PA4971] | -
ACOATA | acyl carrier protein + Acetyl-CoA => Acetyl-ACP + CoA | several | - | PA0098 or fabB [PA1609] or fabF2 [PA1373] or fabF1 [PA2965] or pqsD [PA0999] or PA3268 or fabH2 [PA3333] | -
Glutathione + H2O >=< Cys-Gly + L-Glutamate | H2O + Glutathione => L-Glutamate + Cys-Gly | several | - | ggt [PA1338] or PA0164 or PA0361 | -
Pseudomonas LPS glucose 1,6-transferase | Pseudomonas LPS core precursor 8 + KDO2-lipidA + UDPglucose => UDP + H+ + Pseudomonas LPS core precursor 9 + KDO2-lipidA | several | - | - | -
UDP-N-acetylglucosamine:undecaprenylphosphate N-acetylglucosamine -1-phosphate transfer | Undecaprenyl phosphate + UDP-N-acetyl-D-glucosamine => UMP + N-Acetyl-D-glucosaminyldiphosphoundecaprenol | several | - | wbpL [PA3145] | -

Genes: fpr, acsB, acsA, PA3568, PA2555, cysI, PA4513, PA4130, ampC, mraY, fabI, napC, napB, napA, napD, napF, napE, dapE, phzM, cysG, PA3920, PA1638, aspP, PA0098, fabB, fabF2, fabF1, pqsD, PA3268, fabH2, ggt, PA0164, PA0361, wbpL, nirB, nirD

Subsystem: Valine, leucine and isoleucine degradation